One subsystem of AGORA2 Erysipelotrichaceae nov ERR2230108, a genome-scale metabolic model of Erysipelotrichaceae nov ERR2230108, version 2.01: 12 reactions and 9 genes.

1. aconitase (half-reaction A, Citrate hydro-lyase), EC 4.2.1.3
   Citrate <=> cis-Aconitate + H2O  (cytosol)
   Genes: unknown gene and ERR2230108.contigs.RAST.CDS.1543
   MetaNetX MNXR443

2. aconitase (half-reaction B, Isocitrate hydro-lyase), EC 4.2.1.3
   cis-Aconitate + H2O <=> Isocitrate  (cytosol)
   Genes: unknown gene and ERR2230108.contigs.RAST.CDS.1543
   MetaNetX MNXR30609

3. isocitrate dehydrogenase NAD, EC 1.1.1.41
   Isocitrate + NAD+ <=> 2-Oxoglutarate + CO2 + NADH  (cytosol)
   Genes: ERR2230108.contigs.RAST.CDS.1542
   MetaNetX MNXR31728

4. Oxaloacetate synthase, reversible, EC 2.3.3.1, 2.3.3.3, 4.1.3.7
   Citrate + CoA + H+ <=> Acetyl-CoA + H2O + Oxaloacetate  (cytosol)
   Genes: ERR2230108.contigs.RAST.CDS.2962
   MetaNetX MNXR1298

5. phosphoenolpyruvate carboxykinase, EC 4.1.1.49
   ATP + Oxaloacetate <=> ADP + CO2 + Phosphoenolpyruvate  (cytosol)
   Genes: ERR2230108.contigs.RAST.CDS.119 or ERR2230108.contigs.RAST.CDS.2666
   MetaNetX MNXR4383

6. succinate dehyrdogenase, EC 1.3.99.1
   FADH2 + Ubiquinone-8 <=> FAD + Ubiquinol-8  (cytosol)
   Genes: ERR2230108.contigs.RAST.CDS.895 and ERR2230108.contigs.RAST.CDS.896
   MetaNetX MNXR84240

7. fumarate reductase, EC 1.3.99.1
   Fumarate + Menaquinol 8 => Menaquinone 8 + Succinate  (cytosol)
   Genes: ERR2230108.contigs.RAST.CDS.895 or (ERR2230108.contigs.RAST.CDS.896 and ERR2230108.contigs.RAST.CDS.895)
   MetaNetX MNXR26704

8. succinate dehydrogenase, EC 1.3.5.2
   FAD + Succinate <=> FADH2 + Fumarate  (cytosol)
   Genes: unknown gene and ERR2230108.contigs.RAST.CDS.895 and ERR2230108.contigs.RAST.CDS.896
   MetaNetX MNXR82874

9. fumarate reductase, EC 1.3.99.1
   2-Demethylmenaquinol 8 + Fumarate => 2-Demethylmenaquinone 8 + Succinate  (cytosol)
   Genes: ERR2230108.contigs.RAST.CDS.895 or (ERR2230108.contigs.RAST.CDS.895 and ERR2230108.contigs.RAST.CDS.896)
   MetaNetX MNXR69006

10. succinate dehydrogenase (irreversible), EC 1.3.5.2
   Ubiquinone-8 + Succinate => Fumarate + Ubiquinol-8  (cytosol)
   Genes: ERR2230108.contigs.RAST.CDS.895 or (ERR2230108.contigs.RAST.CDS.896 and ERR2230108.contigs.RAST.CDS.895)
   MetaNetX MNXR69008

11. fumarate reductase, EC 1.3.99.1
   Fumarate + Ubiquinol-8 => Ubiquinone-8 + Succinate  (cytosol)

12. Fumarase, EC 4.2.1.2
   Fumarate + H2O <=> L-malate  (cytosol)
   Genes: ERR2230108.contigs.RAST.CDS.390 or ERR2230108.contigs.RAST.CDS.389
   Rhea 12463; KEGG R01082; MetaNetX MNXR99705

Genes: ERR2230108.contigs.RAST.CDS.1543, ERR2230108.contigs.RAST.CDS.895, ERR2230108.contigs.RAST.CDS.896, ERR2230108.contigs.RAST.CDS.390, ERR2230108.contigs.RAST.CDS.389, ERR2230108.contigs.RAST.CDS.1542, ERR2230108.contigs.RAST.CDS.2962, ERR2230108.contigs.RAST.CDS.119, ERR2230108.contigs.RAST.CDS.2666

Subsystem: Citric acid cycle